iGC535_FructoseHigh (cristalzucsd/Nitrosomonaseuropaea): Reactions with no subsystem
Organism: an organism or community that the file does not name
10 reactions and 10 genes.

- 0.000202349 10-Formyltetrahydrofolate [cytosol] + 0.000202349 5-Methyltetrahydrofolate [cytosol] + 0.000253163 Acetyl-CoA [cytosol] + 0.000202349 Adenosylcobalamin [cytosol] + 0.381044 L-Alanine [cytosol] + 0.000202349 S-Adenosyl-L-methionine [cytosol] + 0.264721 L-Arginine [cytosol] + 0.148704 L-Asparagine [cytosol] + 0.218987 L-Aspartate [cytosol] + 46.7141 ATP [cytosol] + 1.81479e-06 Biotin [cytosol] + 0.00462589 Calcium [cytosol] + 0.000202349 Chorismate [cytosol] + 0.00462589 Chloride [cytosol] + 0.00242183 Cardiolipin (tetratetradecanoyl, n-C14:0) [cytosol] + 0.00731087 Cardiolipin (tetrahexadecanoyl, n-C16:0) [cytosol] + 0.0107054 Cardiolipin (tetrahexadec-9-enoyl, n-C16:1) [cytosol] + 0.000427382 Cardiolipin (tetraoctadec-11-enoyl, n-C18:1) [cytosol] + 0.000151535 CoA [cytosol] + 2.26848e-05 Co2+ [cytosol] + 0.0367349 CTP [cytosol] + 0.000629731 Copper [cytosol] + 0.0419466 L-Cysteine [cytosol] + 0.026466 DATP [cytosol] + 0.0118905 DCTP [cytosol] + 0.0118905 DGTP [cytosol] + 0.026466 DTTP [cytosol] + 0.000202349 FAD [cytosol] + 0.012542 Fe2+ [cytosol] + 0.177327 L-Glutamine [cytosol] + 0.246431 L-Glutamate [cytosol] + 0.29781 Glycine [cytosol] + 0.0591848 GTP [cytosol] + 42.656 H2O [cytosol] + 0.103064 L-Histidine [cytosol] + 0.263968 L-Isoleucine [cytosol] + 0.173475 Potassium [cytosol] + 0.438552 L-Leucine [cytosol] + 0.16992 L-Lysine [cytosol] + 2.81292e-05 Malonyl CoA [cytosol] + 0.100594 L-Methionine [cytosol] + 0.00770922 Magnesium [cytosol] + 0.000202349 5,10-Methylenetetrahydrofolate [cytosol] + 0.000614306 Manganese [cytosol] + 6.35176e-06 Molybdate [cytosol] + 0.00585904 Two linked disacharide tetrapeptide murein units (uncrosslinked, middle of chain) [extracellular space] + 0.00593254 Two disacharide linked murein units, tetrapeptide corsslinked tetrapeptide (A2pm->D-ala) (middle of chain) [extracellular space] + 0.000732267 Three disacharide linked murein units (tetrapeptide crosslinked tetrapeptide (A2pm->D-ala) & tetrapeptide corsslinked tetrapeptide (A2pm->D-ala)) (middle of chain) [extracellular space] + 0.00162151 NAD+ [cytosol] + 4.08327e-05 NADH [cytosol] + 0.000101628 NADP+ [cytosol] + 0.000303977 NADPH [cytosol] + 0.0115647 Ammonium [cytosol] + 0.0363366 Phosphatidylethanolamine (ditetradecanoyl, n-C14:0) [cytosol] + 0.109669 Phosphatidylethanolamine (dihexadecanoyl, n-C16:0) [cytosol] + 0.16059 Phosphatidylethanolamine (dihexadec-9enoyl, n-C16:1) [cytosol] + 0.00641527 Phosphatidylethanolamine (dioctadec-11-enoyl, n-C18:1) [cytosol] + 0.00872005 Phosphatidylglycerol (ditetradecanoyl, n-C14:0) [cytosol] + 0.026319 Phosphatidylglycerol (dihexadecanoyl, n-C16:0) [cytosol] + 0.0385406 Phosphatidylglycerol (dihexadec-9-enoyl, n-C16:1) [cytosol] + 0.00153894 Phosphatidylglycerol (dioctadec-11-enoyl, n-C18:1) [cytosol] + 0.161805 L-Phenylalanine [cytosol] + 0.190096 L-Proline [cytosol] + 0.000202349 Pyridoxal 5'-phosphate [cytosol] + 0.000202349 Riboflavin [cytosol] + 0.251259 L-Serine [cytosol] + 0.00385461 Sulfate [cytosol] + 0.0140038 Glycerol teichoic acid (n=25), unlinked, D-ala (specific CL) [cytosol] + 0.000202349 5,6,7,8-Tetrahydrofolate [cytosol] + 0.000202349 Thiamine diphosphate [cytosol] + 0.226998 L-Threonine [cytosol] + 0.0560822 L-Tryptophan [cytosol] + 0.117348 L-Tyrosine [cytosol] + 4.99067e-05 Undecaprenyl diphosphate [cytosol] + 0.0396513 UTP [cytosol] + 0.276297 L-Valine [cytosol] + 0.000302162 Zinc [cytosol] -> 46.666 ADP [cytosol] + 46.666 H+ [cytosol] + 46.6618 Phosphate [cytosol] + 0.286968 Diphosphate [cytosol]. Clostridium ljungdahlii biomass objective function (iAF1xxx) - WT - with 46.666 GAM estimate, no gene assigned.
- Fused thiol:disulfide interchange protein (oxidized) + Reduced thioredoxin -> Fused thiol:disulfide interchange protein (reduced) + Oxidized thioredoxin in the cytosol. DsbD reductase, encoded by ALW85_RS12450 and ALW85_RS05390.
- Glutaredoxin (oxidized) + 2 Reduced glutathione -> Glutaredoxin (reduced) + Oxidized glutathione in the cytosol. Glutaredoxin reductase (EC 1.8.4.2), encoded by ALW85_RS11555.
- Hydrogen peroxide + H+ + NADH -> 2 H2O + NAD+ in the cytosol. NADH peroxidase (EC 1.11.1.1), encoded by ALW85_RS12860 and ALW85_RS10045.
- H+ + Hydroxylamine + Nitrite -> 2 H2O + Nitrous oxide in the cytosol. CoDenitrification2, no gene assigned.
- NAD+ + O-Phospho-4-hydroxy-L-threonine -> 2-Amino-3-oxo-4-phosphonooxybutyrate + H+ + NADH in the cytosol. Pyrodoxine-5-phosphate synthase a, encoded by ALW85_RS04615.
- S-Adenosyl-L-homocysteine + H2O -> Adenosine + L-Homocysteine in the cytosol. ADENOSYL HOMOCYSTEINASE, encoded by ALW85_RS03455.
- Cytochrome c552 reduced + 2 H+ + nitrite -> Cytochrome c552 oxidized + H2O + Nitric oxide in the periplasm. Dissimilatory nitrite reductase (NO-forming), encoded by ALW85_RS04840.
- 2 Cytochrome c552 reduced + 2 H+ + 2 Nitric oxide -> 2 Cytochrome c552 oxidized + H2O + Nitrous oxide in the periplasm. Nitric Oxide Reductase, encoded by ALW85_RS10425 and ALW85_RS10430.
- 2 Cytochrome c552 reduced + Hydrogen peroxide + 2 H+ -> 2 Cytochrome c552 oxidized + 2 H2O in the periplasm. Cytochrome c552  peroxidase Nitrosomonas, no gene assigned.